Pathway: Biosynthesis of various plant secondary metabolites - Francisella orientalis LADL 07-285A
KEGG pathway fnl00999
Organism: Francisella orientalis LADL 07-285A (Prokaryotes > Bacteria > other Gammaproteobacteria > Francisella)
Genes are placed on KEGG's reference pathway by orthology. The organism may not use every step.
Class: Metabolism > Biosynthesis of other secondary metabolites

Reactions:
L-Methionine => S-Adenosyl-L-methionine. Orthophosphate + Diphosphate + S-Adenosyl-L-methionine <=> ATP + L-Methionine + H2O (R00177, EC 2.5.1.6). Catalysed by S-adenosylmethionine synthetase: M973_09190.
3-Dehydroshikimate => 3,5-Dehydroshikimate. 3-Dehydroshikimate + NADP+ <=> 3,5-Dehydroshikimate + NADPH + H+ (R12885, EC 1.1.1.25). Catalysed by shikimate dehydrogenase: M973_00665.
